Xenobiotics metabolism in Helicobacter pylori GAMchJs124i
Subsystem of AGORA2 Helicobacter pylori GAMchJs124i, a genome-scale metabolic model of Helicobacter pylori GAMchJs124i, version 2.01. It holds 23 reactions and 14 genes.
Reactions are grouped by the subsystem they have in other AGORA2 strains.

reaction | equation | compartment | EC | gene rule | PMID
alcophosphamide:NAD+ oxidoreductase | Aldophosphamide + H+ + NADH ⇌ Alcophosphamide + NAD+ | cytoplasm | - | HMPREF1434_RS08100 or WP_025450653.1 or HMPREF1434_RS07330 | -
2-carboxybenzaldehyde dehydrogenase | H2O + NAD+ + o-Formylbenzoic acid ⇌ 2 H+ + NADH + Phthalate | cytoplasm | - | HMPREF1434_RS08070 or WP_001978053.1 | -
2-chloro-2,5-dihydro-5-oxofuran-2-acetate lyase | H+ + 2,3,5-Trichloro-cis,cis-muconate ⇌ Hydrochloric Acid + 2,5-Dichloro-carboxymethylenebut-2-en-4-olide | cytoplasm | - | WP_001977386.1 or WP_001977345.1 | -
3-Chloro-cis,cis-muconate cycloisomerisation | 3-Chloro-cis,cis-muconate + H+ ⇌ Hydrochloric Acid + 4-Carboxymethylenebut-2-en-4-olide | cytoplasm | - | WP_001977345.1 or WP_001977386.1 | -
2,5-Dichloro-cis,cis-muconate synthase | Hydrochloric Acid + trans-2-Chlorodienelactone ⇌ 2,5-Dichloro-cis,cis-muconate + H+ | cytoplasm | - | WP_001977386.1 or WP_001977345.1 | -
cis-3-Chloro-2-propene-1-ol:NAD+ oxidoreductase | cis-3-Chloro-2-propene-1-ol + NAD+ ⇌ cis-3-Chloroallyl aldehyde + H+ + NADH | cytoplasm | - | HMPREF1434_RS07330 or HMPREF1434_RS08100 or WP_025450653.1 | -
5-deoxy-5-fluorocytidine aminohydrolase | 5-Deoxy-5-fluorocytidine + H2O + H+ ⇌ 5-Deoxy-5-fluorouridine + Ammonium | cytoplasm | - | HMPREF1434_RS04135 | -
formaldehyde:NAD+ oxidoreductase (mycothiol-formylating) | formaldehyde + Mycothiol + NAD+ ⇌ H+ + NADH + S-Formylmycothiol | cytoplasm | - | HMPREF1434_RS08070 or WP_001978053.1 | -
5-fluoromuconolactone lyase (decyclizing) | 2-Fluoro-cis,cis-muconate + H+ ⇌ 5-Fluoromuconolactone | cytoplasm | - | WP_001977345.1 or WP_001977386.1 | -
5-fluorouridine monophosphate:diphosphate phospho-alpha-D-ribosyl-transferase | 5-Fluorouracil + H+ + 5-Phospho-alpha-D-ribose 1-diphosphate ⇌ 5-Fluorouridine monophosphate + Diphosphate | cytoplasm | - | WP_025450643.1 | -
ATP:guanidinoethyyl-methyl-phosphate phosphotransferase | ATP + Guanidinoethyl methyl phosphate ⇌ ADP + H+ + N-Phosphoguanidinoethyl methyl phosphate | cytoplasm | - | HMPREF1434_RS09770 | -
Trichloroethanol:NAD+ Oxidoreductase | Chloral Hydrate + H+ + NADH → Trichloroethanol + H2O + NAD+ | cytoplasm | 1.1.1.1 | HMPREF1434_RS07330 or WP_025450653.1 or HMPREF1434_RS08100 | -
4-Hydroxymethylsalicylaldehyde: NAD+ Oxidoreductase | 2-Hydroxy-4-hydroxymethyl-benzaldehyde + H2O + NAD+ ⇌ 4-Hydroxymethylsalicylate + 2 H+ + NADH | cytoplasm | - | WP_001978053.1 or HMPREF1434_RS08070 | -
1-Hydroxy-2-naphthaldehyde: NAD+ Oxidoreductase | 1-Hydroxy-2-naphthaldehyde + H2O + NAD+ ⇌ 1-Hydroxy-2-naphthoate + 2 H+ + NADH | cytoplasm | - | HMPREF1434_RS08070 or WP_001978053.1 | -
4-hydroxy-5-phenyltetrahydro-1,3-oxazin-2-one:NAD+ oxidoreductase | 4-Hydroxy-5-phenyltetrahydro-1,3-oxazin-2-one + NAD+ ⇌ 5-Phenyl-1,3-oxazinane-2,4-dione + H+ + NADH | cytoplasm | - | HMPREF1434_RS07330 or WP_025450653.1 or HMPREF1434_RS08100 | -
ATP:5-methyldeoxycytidine-5-phosphate phosphotransferase | ATP + Deoxy-5-methylcytidylate ⇌ 5-Methyldeoxycytidine diphosphate + ADP | cytoplasm | - | WP_001148063.1 | -
3-Methylsalicylaldehyde: NAD+ Oxidoreductase | H2O + 2-Hydroxy-3-methylbenzaldehyde + NAD+ ⇌ 3-Methylsalicylate + 2 H+ + NADH | cytoplasm | - | WP_001978053.1 or HMPREF1434_RS08070 | -
1-Naphthaldehyde: NAD+ Oxidoreductase | 1-Naphthaldehyde + H2O + NAD+ ⇌ alpha-Naphthoic acid + 2 H+ + NADH | cytoplasm | - | WP_001978053.1 or HMPREF1434_RS08070 | -
2-Naphthaldehyde: NAD+ Oxidoreductase | 2-Naphthaldehyde + H2O + NAD+ ⇌ beta-Naphthoic acid + 2 H+ + NADH | cytoplasm | - | WP_001978053.1 or HMPREF1434_RS08070 | -
2-phenyl-1,3-propanediol monocarbamate:NAD+ oxidoreductase | 2-Phenyl-1,3-propanediol monocarbamate + NAD+ ⇌ 3-Carbamoyl-2-phenylpropionaldehyde + H+ + NADH | cytoplasm | - | WP_025450653.1 or HMPREF1434_RS08100 or HMPREF1434_RS07330 | -
trans-3-Chloro-2-propene-1-ol:NAD+ oxidoreductase | NAD+ + trans-3-Chloro-2-propene-1-ol ⇌ H+ + NADH + trans-3-Chloroallyl aldehyde | cytoplasm | - | HMPREF1434_RS08100 or WP_025450653.1 or HMPREF1434_RS07330 | -
6-thioinosine 5-monophosphate:NAD+ oxidoreductase | 6-Thioinosine 5-monophosphate + H2O + NAD+ ⇌ 6-Thioxanthine 5-monophosphate + H+ + NADH | cytoplasm | - | WP_001221680.1 | -
ATP:viomycin O-phosphotransferase | ATP + Viomycin ⇌ ADP + H+ + O-Phosphoviomycin | cytoplasm | - | WP_002208022.1 or HMPREF1434_RS04785 | -